180332.6 (emmamglass/ProbioticsAndWomensHealth): Drug metabolism - other enzymes
Organism: Robinsoniella peoriensis
9 reactions and 14 genes.
The model file names no subsystems; reactions are grouped by the subsystem or pathway that their identifiers have in BiGG, VMH, KEGG or MetaCyc, so a group may be only a fragment of its pathway.
Identifiers like fmo:C4N19_04155 are KEGG genes, often of other species, which seem to stand in for this genome's matching genes.

- Ribose 1-phosphate + 5-FU -> 5-Fluorouridine + Phosphate in the cytosol. 5-fluorouridine:phosphate alpha-D-ribosyltransferase (EC 2.4.2.3), encoded by fmo:C4N19_04155 or glo:Glov_2578 or cbt:CLH_3244.
- ATP + 5-Fluorouridine <-> 5-Fluorouridine monophosphate + ADP + H+ in the cytosol. ATP:5-fluorouridine 5'-phosphotransferase (EC 2.7.1.48), encoded by cbv:U729_283 or bpro:PMF13cell1_04412.
- 5'-Deoxy-5-fluorocytidine + H2O + H+ <-> Doxifluridine + NH3 in the cytosol. 5'-deoxy-5-fluorocytidine aminohydrolase (EC 3.5.4.5), encoded by anr:Ana3638_09625.
- SN-38G + H2O <-> SN-38 + beta-D-Glucuronic acid in the cytosol. SN38 glucuronide glucuronosohydrolase (EC 3.2.1.31), encoded by byl:A4V09_20285 or bpro:PMF13cell1_03299.
- 6-Methylmercaptopurine + PRPP <-> 6-Methylthioinosine-5'-monophosphate + PPi + H+ in the cytosol. 6-Methylthiopurine 5'-Monophosphate Ribonucleotide:Diphosphate Phospho-D-Ribosyltransferase (EC 2.4.2.8), encoded by bhan:CGC63_02680.
- Mercaptopurine + PRPP <-> 6-Thioinosine 5'-monophosphate + PPi + H+ in the cytosol. 6-Thioinosine 5'-Monophosphate:Diphosphate Phospho-D-Ribosyltransferase (EC 2.4.2.8), encoded by bhan:CGC63_02680.
- H2O + NAD + 6-Thioinosine 5'-monophosphate <-> 6-Thioxanthine 5'-monophosphate + NADH + H+ in the cytosol. 6-thioinosine 5'-monophosphate:NAD+ oxidoreductase (EC 1.1.1.205), encoded by capr:EQM14_02380 or adg:Adeg_1137.
- 6-Thioxanthine 5'-monophosphate + H2O + ATP + L-Glutamine <-> 6-Thioguanosine monophosphate + PPi + AMP + L-Glutamate + 3 H+ in the cytosol. 6-Thioxanthine 5'-Monophosphate:L-Glutamine Amido-Ligase (Amp-Forming) (EC 6.3.5.2), encoded by bun:Bun01g_17250 or chv:CHELV3228_0390 or cew:EKH84_19770.
- Thioguanine + PRPP <-> PPi + H+ + 6-Thioguanosine monophosphate in the cytosol. 6-Thioguanosine Monophosphate:Diphosphate Phospho-D-Ribosyltransferase (EC 2.4.2.8), encoded by bhan:CGC63_02680.